Path2Models BMID000000141454: Phenylalanine metabolism
Organism: Kitasatospora setae (strain ATCC 33774 / DSM 43861 / JCM 3304 / KCC A-0304 / NBRC 14216 / KM-6054)
26 reactions and 59 genes.
The model assigns no subsystems; reactions are grouped by the KEGG pathway of their KEGG reaction, so a group may be only a fragment of its pathway. Arrows are two-way because the pipeline did not curate directions.

- H2O + 2-Hydroxy-2,4-pentadienoate ⇌ 4-hydroxy-2-oxopentanoate in the intracellular. R02601 (EC 4.2.1.-, 4.2.1.80), encoded by KSE_23730 or MetaCyc_GJFD_2355_MONOMER. KEGG R02601.
- pyruvate + acetaldehyde ⇌ 4-hydroxy-2-oxopentanoate in the intracellular. 4-hydroxy-2-oxopentanoate pyruvate-lyase (acetaldehyde-forming) (EC 4.1.3.39), encoded by KSE_23710 or MetaCyc_GJFD_2353_MONOMER. KEGG R00750.
- 2-oxoglutarate + L-phenylalanine ⇌ keto-phenylpyruvate + L-glutamate in the intracellular. L-Phenylalanine:2-oxoglutarate aminotransferase (EC 2.6.1.1, 2.6.1.24, 2.6.1.42, 2.6.1.5, 2.6.1.57, 2.6.1.58, 2.6.1.60, 2.6.1.7, 2.6.1.9), encoded by KSE_20690 or KSE_40050 or KSE_56240 or MetaCyc_GJFD_4005_MONOMER or MetaCyc_GJFD_3206_MONOMER or MetaCyc_GJFD_5618_MONOMER. KEGG R00694.
- CO(2) + (2-hydroxyphenyl)acetate ⇌ keto-phenylpyruvate + dioxygen in the intracellular. Phenylpyruvate:oxygen oxidoreductase (hydroxylating,decarboxylating) (EC 1.13.11.27), encoded by KSE_61820 or MetaCyc_GJFD_6190_MONOMER or MetaCyc_GJFD_6511_MONOMER. KEGG R01372.
- H(+) + NADH(2-) + 3-coumarate + dioxygen ⇌ 2,3-dihydroxy-trans-cinnamate + H2O + NAD(+) in the intracellular. (2E)-3-(3-hydroxyphenyl)prop-2-enoate,NADH:oxygen oxidoreductase (2-hydroxylating) (EC 1.14.13.127), encoded by KSE_53620. KEGG R06787.
- H(+) + NADH(2-) + dioxygen + (2E)-3-phenylprop-2-enoate ⇌ (2E)-3-(cis-5,6-dihydroxycyclohexa-1,3-dien-1-yl)prop-2-enoate + NAD(+) in the intracellular. trans-cinnamate,NADH:oxygen oxidoreductase (2,3-hydroxylating) (EC 1.14.12.19), encoded by KSE_55630. KEGG R06783.
- H2O + NAD(+) + 3-(2,3-dihydroxyphenyl)propanoate ⇌ H(+) + NADH(2-) + 3-(3-hydroxyphenyl)propanoate + dioxygen in the intracellular. 3-(3-hydroxyphenyl)propanoate,NADH:oxygen oxidoreductase (2-hydroxylating) (EC 1.14.13.127), encoded by KSE_53620. KEGG R06786.
- H(+) + NADH(2-) + 3-phenylpropionate + dioxygen ⇌ 3-(cis-5,6-dihydroxycyclohexa-1,3-dienyl)propanoate + NAD(+) in the intracellular. 3-phenylpropanoate,NADH:oxygen oxidoreductase (2,3-hydroxylating) (EC 1.14.12.19), encoded by KSE_55630. KEGG R06782.
- H(+) + NADH(2-) + 3-oxoadipyl-CoA(5-) ⇌ 3-hydroxyadipyl-CoA + NAD(+) in the intracellular. (S)-3-hydroxyacyl-CoA:NAD+ oxidoreductase (EC 1.1.1.157, 1.1.1.35), encoded by KSE_15130 or KSE_56530 or KSE_73490 or KSE_18890 or MetaCyc_GJFD_5665_MONOMER or MetaCyc_GJFD_6550_MONOMER. KEGG R06941.
- H2O + 2,3-didehydroadipoyl-CoA ⇌ 3-hydroxyadipyl-CoA in the intracellular. (3S)-3-hydroxyacyl-CoA hydro-lyase (EC 4.2.1.17), encoded by KSE_16740 or KSE_61760 or KSE_61770 or KSE_18890. KEGG R06942.
- H(+) + NADH(2-) + acetyl-CoA(4-) ⇌ CoA + acetaldehyde + NAD(+) in the intracellular. acetaldehyde:NAD+ oxidoreductase (CoA-acetylating) (EC 1.2.1.10), encoded by KSE_23720 or KSE_27680 or MetaCyc_GJFD_401_MONOMER or MetaCyc_GJFD_877_MONOMER or MetaCyc_GJFD_1337_MONOMER or MetaCyc_GJFD_2027_MONOMER or MetaCyc_GJFD_2354_MONOMER or MetaCyc_GJFD_2758_MONOMER or MetaCyc_GJFD_3008_MONOMER or MetaCyc_GJFD_3009_MONOMER or MetaCyc_GJFD_5272_MONOMER or MetaCyc_GJFD_5278_MONOMER or MetaCyc_GJFD_5304_MONOMER or MetaCyc_GJFD_6686_MONOMER. KEGG R00228.
- H2O + NAD(+) + L-phenylalanine ⇌ H(+) + NADH(2-) + NH4(+) + keto-phenylpyruvate in the intracellular. L-phenylalanine:NAD+ oxidoreductase (deaminating) (EC 1.4.1.20, 1.4.1.9), encoded by KSE_20690 or KSE_40050 or KSE_56240. KEGG R00688.
- H(+) + NADH(2-) + phenylacetaldehyde ⇌ 2-phenylethanol + NAD(+) in the intracellular. Phenylethylalcohol:NAD+ oxidoreductase (EC 1.1.1.1, 1.1.1.90), encoded by MetaCyc_GJFD_2307_MONOMER or MetaCyc_GJFD_2758_MONOMER or MetaCyc_GJFD_5710_MONOMER or MetaCyc_GJFD_6637_MONOMER or MetaCyc_GJFD_6648_MONOMER. KEGG R02611.
- H2O + dioxygen + phenylethylamine ⇌ NH4(+) + hydrogen peroxide + phenylacetaldehyde in the intracellular. Phenethylamine:oxygen oxidoreductase (deaminating) (EC 1.4.3.21, 1.4.3.22, 1.4.3.4, 1.4.3.6), encoded by KSE_60570 or KSE_65730. KEGG R02613.
- H(+) + H2O + 2-phenylacetamide ⇌ H(+) + NH4(+) + phenylacetate in the intracellular. 2-phenylacetamide amidohydrolase (EC 3.5.1.4), encoded by KSE_10730. KEGG R02540.
- H2O + dioxygen + L-phenylalanine ⇌ NH4(+) + keto-phenylpyruvate + hydrogen peroxide in the intracellular. L-Phenylalanine:oxygen oxidoreductase (deaminating) (EC 1.4.3.2), encoded by KSE_20690 or KSE_40050 or KSE_56240. KEGG R00689.
- pyruvate + L-phenylalanine ⇌ keto-phenylpyruvate + L-alanine zwitterion in the intracellular. L-phenylalanine:pyruvate aminotransferase (EC 2.6.1.58), encoded by KSE_20690 or KSE_40050 or KSE_56240. KEGG R00692.
- diphosphate(3-) + AMP + phenylacetyl-CoA(4-) ⇌ CoA + ATP + phenylacetate in the intracellular. Phenylacetate:CoA ligase (EC 6.2.1.-, 6.2.1.30), encoded by KSE_60500 or KSE_60530. KEGG R02539.
- dioxygen + L-phenylalanine ⇌ CO(2) + 2-phenylacetamide in the intracellular. L-Phenylalanine:oxygen 2-oxidoreductase (decarboxylating) (EC 1.11.1.21, 1.11.1.7), encoded by KSE_17760. KEGG R00698.
- H(+) + L-phenylalanine ⇌ CO(2) + phenylethylamine in the intracellular. L-phenylalanine carboxy-lyase (phenylethylamine-forming) (EC 4.1.1.28, 4.1.1.53), encoded by MetaCyc_GJFD_830_MONOMER or MetaCyc_GJFD_2189_MONOMER. KEGG R00699.
- H2O + 2-(1,2-epoxy-1,2-dihydrophenyl)acetyl-CoA + NADP(+) ⇌ H(+) + dioxygen + phenylacetyl-CoA(4-) + NADPH in the intracellular. phenylacetyl-CoA:oxygen oxidoreductase (1,2-epoxidizing) (EC 1.14.13.149), encoded by KSE_62110 or KSE_62120 or KSE_62130 or KSE_62140 or KSE_62150 or MetaCyc_GJFD_6219_MONOMER. KEGG R09838.
- benzoate + glycine ⇌ N-benzoylglycine + H2O in the intracellular. N-Benzoylglycine amidohydrolase (EC 3.5.1.32), encoded by KSE_39930. KEGG R01424.
- oxepin-CoA ⇌ 2-(1,2-epoxy-1,2-dihydrophenyl)acetyl-CoA in the intracellular. 2-(1,2-epoxy-1,2-dihydrophenyl)acetyl-CoA isomerase (EC 5.3.3.18), encoded by KSE_48510 or MetaCyc_GJFD_4851_MONOMER. KEGG R09837.
- H2O + oxepin-CoA ⇌ 3-oxo-5,6-dehydrosuberyl-CoA semialdehyde in the intracellular. 2-oxepin-2(3H)-ylideneacetyl-CoA hydrolyase (EC 3.7.1.16), no gene assigned. KEGG R09836.
- H2O + 3-oxo-5,6-dehydrosuberyl-CoA semialdehyde + NADP(+) ⇌ 2 H(+) + 3-oxo-5,6-dehydrosuberyl-CoA + NADPH in the intracellular. 3-oxo-5,6-dehydrosuberyl-CoA semialdehyde:NADP+ oxidoreductase (EC 1.17.1.7), no gene assigned. KEGG R09820.
- CoA + 3-oxo-5,6-dehydrosuberyl-CoA ⇌ acetyl-CoA(4-) + 2,3-didehydroadipoyl-CoA in the intracellular. R09839, encoded by KSE_48510. KEGG R09839.